AGORA2 Helicobacter pylori HUP B14: Tetrahydrobiopterin metabolism
Organism: Helicobacter pylori HUP B14
3 reactions and 3 genes.
Reactions are grouped by the subsystem they have in other AGORA2 strains.

- 6,7-dihydrobiopterin + H+ + NADH → NAD+ + 5,6,7,8-tetrahydrobiopterin in the cytoplasm. 6, 7-Dihydropteridine Reductase (EC 1.5.1.34), encoded by HPB14_RS03460 or HPB14_RS04655. MetaNetX MNXR97436.
- GTP + H2O → 7,8-dihydroneopterin 3-triphosphate(4-) + Formate + H+ in the cytoplasm. GTP Cyclohydrolase I (EC 3.5.4.16), encoded by 1163743.3.930_1.peg. Rhea 17476; KEGG R00424; MetaNetX MNXR100453.
- 6,7-dihydrobiopterin + H+ + NADPH → NADP+ + 5,6,7,8-tetrahydrobiopterin in the cytoplasm. NADPH:6, 7-Dihydropteridine Oxidoreductase Ec:1.5.1.34, encoded by HPB14_RS04655 or HPB14_RS03460. MetaNetX MNXR105334.